Organism: Mus musculus
Category: Metabolite Pathway / Metabolic
Propagated by homology from PW040761

Summary
A triglyceride (TG, triacylglycerol, TAG, or triacylglyceride) is an ester derived from glycerol and three fatty acids. Triglycerides are the main constituents of body fat in humans and other animals, as well as vegetable fat. They are also present in the blood to enable the bidirectional transference of adipose fat and blood glucose from the liver, and are a major component of human skin oils. (Wikipedia) De novo biosynthesis of triglycerides is also known as the phosphatidic acid pathway, and it is mainly associated with the liver and adipose tissue. All membrane-localized enzymes are coloured dark green in the image. First, dihydroxyacetone phosphate (or glycerone phosphate) from glycolysis is used by the cytosolic enzyme glycerol-3-phosphate dehydrogenase [NAD(+)] to synthesize sn-glycerol 3-phosphate. Second, the mitochondrial outer membrane enzyme glycerol-3-phosphate acyltransferase esterifies an acyl-group to the sn-1 position of sn-glycerol 3-phosphate to form 1-acyl-sn-glycerol 3-phosphate (lysophosphatidic acid or LPA). The next three steps are localized to the endoplasmic reticulum membrane. The enzyme 1-acyl-sn-glycerol-3-phosphate acyltransferase converts LPA into phosphatidic acid (1,2-diacyl-sn-glycerol 3-phosphate) by esterifying an acyl-group to the sn-2 position of the glycerol backbone. Next, magnesium-dependent phosphatidate phosphatase catalyzes the conversion of phosphatidic acid into diacylglycerol. Last, the enzyme diacylglycerol O-acyltransferase synthesizes triacylglycerol from diacylglycerol and a fatty acyl-CoA.

Reactions among these elements
1. Dihydroxyacetone phosphate + NADH => Glycerol 3-phosphate + NAD; enzyme: Glycerol-3-phosphate dehydrogenase [NAD(+)], cytoplasmic (Gpd1)
2. Isoeicosanoyl-CoA + Glycerol 3-phosphate => Coenzyme A + LysoPA(i-20:0/0:0); enzyme: Glycerol-3-phosphate acyltransferase (Gpam)
3. LysoPA(i-20:0/0:0) + Decanoyl-CoA => Coenzyme A + PA(i-20:0/10:0); enzyme: 1-Acyl-sn-glycerol-3-phosphate acyltransferase
4. PA(i-20:0/10:0) + Water => DG(i-20:0/10:0/0:0) + Phosphate; enzyme: Phosphatidate phosphatase
5. DG(i-20:0/10:0/0:0) + Isotetradecanoyl-CoA => TG(i-20:0/10:0/i-14:0) + Coenzyme A; enzyme: Diacylglycerol O-acyltransferase

Proteins
Glycerol-3-phosphate dehydrogenase [NAD(+)], cytoplasmic (Gpd1, P13707)

Metabolites
Coenzyme A; Decanoyl-CoA; DG(i-20:0/10:0/0:0); Dihydroxyacetone phosphate; Glycerol 3-phosphate; Hydrogen Ion; Isoeicosanoyl-CoA; Isotetradecanoyl-CoA; LysoPA(i-20:0/0:0); NAD; NADH; PA(i-20:0/10:0); Phosphate; TG(i-20:0/10:0/i-14:0); Water

References
PMID 3027100, PMID 3755721, PMID 3015943, PMID 1721057, PMID 16682971, PMID 16141072, PMID 9299423, PMID 14656967, PMID 15367102, PMID 11792863, PMID 11138012, PMID 9789033

Pathway: De Novo Triacylglycerol Biosynthesis TG(i-20:0/10:0/i-14:0) (SMP0147502, PW149171)